879307.3 (emmamglass/bacterialvaginosis_interactions): Pentose phosphate pathway
Organism: Gardnerella vaginalis 315-A
16 reactions and 23 genes.
The model file names no subsystems; reactions are grouped by the subsystem or pathway that their identifiers have in BiGG, VMH, KEGG or MetaCyc, so a group may be only a fragment of its pathway.
The model names genes by KEGG entries, such as gvg:HMPREF0421_20297. These are probably homologs, not this organism's own genes.

1. Gluconokinase, EC 2.7.1.12
   ATP + GLCN <-> ADP + 6-Phospho-D-gluconate + H+  (cytosol)
   Genes: gvg:HMPREF0421_20297

2. 6-Phosphogluconolactonase, EC 3.1.1.31
   6-phospho-D-glucono-1-5-lactone + H2O <-> H+ + 6-Phospho-D-gluconate  (cytosol)
   Genes: gvg:HMPREF0421_21328

3. Phosphogluconate Dehydrogenase (Decarboxylating), EC 1.1.1.351, 1.1.1.44
   NADP + 6-Phospho-D-gluconate <-> NADPH + CO2 + D-Ribulose5-phosphate  (cytosol)
   Genes: gvg:HMPREF0421_21329 or gvg:HMPREF0421_20299 or snu:SPNA45_01674

4. Erythrose-4-Phosphate Epimerase, EC 5.1.3.1
   D-Ribulose5-phosphate <-> D-Xylulose5-phosphate  (cytosol)
   Genes: gvh:HMPREF9231_0758

5. D-Xylulose 5-Phosphate D-Glyceraldehyde-3-Phosphate-Lyase (Adding Phosphate; Acetyl-Phosphate-Forming), EC 4.1.2.22, 4.1.2.9
   Phosphate + D-Xylulose5-phosphate -> H2O + Glyceraldehyde3-phosphate + Acetylphosphate  (cytosol)
   Genes: gvg:HMPREF0421_20576

6. 2-Deoxy-D-Ribose-5-Phosphate Acetaldehyde-Lyase (D-Glyceraldehyde-3-Phosphate-Forming), EC 4.1.2.4
   deoxyribose-5-phosphate <-> Acetaldehyde + Glyceraldehyde3-phosphate  (cytosol)
   Genes: gvh:HMPREF9231_0152

7. Transaldolase, EC 2.2.1.2
   Sedoheptulose7-phosphate + Glyceraldehyde3-phosphate <-> D-fructose-6-phosphate + D-Erythrose4-phosphate  (cytosol)
   Genes: gvg:HMPREF0421_20790

8. D-Fructose 6-phosphate:D-glyceraldehyde-3-phosphate glycolaldehyde transferase, EC 2.2.1.1
   D-Xylulose5-phosphate + D-Erythrose4-phosphate <-> Glyceraldehyde3-phosphate + 6-O-phosphonato-beta-D-fructofuranose  (cytosol)
   Genes: gvh:HMPREF9231_0780 or apv:Apar_0129

9. Transketolase, EC 2.2.1.1
   D-Xylulose5-phosphate + alpha-D-Ribose 5-phosphate <-> Glyceraldehyde3-phosphate + Sedoheptulose7-phosphate  (cytosol)
   Genes: gvh:HMPREF9231_0780 or apv:Apar_0129

10. 5-phosphoribose isomerase, EC 5.3.1.6
   ribose-5-phosphate <-> D-Ribulose5-phosphate  (cytosol)
   Genes: gvh:HMPREF9231_1170

11. Phosphoglucomutase, EC 5.4.2.2, 5.4.2.7
   Ribose 1-phosphate <-> alpha-D-Ribose 5-phosphate  (cytosol)
   Genes: stur:STURON_00823 or jaz:YQ44_22100 or gvh:HMPREF9231_1168

12. Ribokinase, EC 2.7.1.15
   D-Ribose + ATP <-> ADP + H+ + ribose-5-phosphate  (cytosol)
   Genes: mbj:KQ51_01759 or phau:PH4a_17015 or gvh:HMPREF9231_0149 or gvh:HMPREF9231_0377 or gvg:HMPREF0421_20202

13. 5-phosphoribose pyrophosphorylase, EC 2.7.6.1
   ATP + ribose-5-phosphate <-> AMP + H+ + PRPP  (cytosol)
   Genes: gvg:HMPREF0421_21160 or gvh:HMPREF9231_0708

14. 2-Deoxy-D-ribose 1-phosphate 1,5-phosphomutase, EC 5.4.2.7
   deoxyribose-1-phosphate <-> deoxyribose-5-phosphate  (cytosol)
   Genes: jaz:YQ44_22100

15. Deoxyribokinase, EC 2.7.1.15
   deoxyribose-5-phosphate + ADP + H+ <-> Thyminose + ATP  (cytosol)
   Genes: mbj:KQ51_01759 or phau:PH4a_17015 or gvh:HMPREF9231_0149 or gvh:HMPREF9231_0377 or gvg:HMPREF0421_20202

16. 6-phosphoglucose dehydrogenase, EC 1.1.1.49
   NADP + beta-D-Glucose 6-phosphate <-> NADPH + H+ + 6-phospho-D-glucono-1-5-lactone  (cytosol)
   Genes: gvg:HMPREF0421_21326